Lactobacillus plantarum strain FlyG7.1.6 (Tjmoutinho/Lactobacillus): Histidine metabolism
Organism: Lactiplantibacillus plantarum
15 reactions and 17 genes.
The model file names no subsystems; reactions are grouped by the subsystem or pathway that their identifiers have in BiGG, VMH, KEGG or MetaCyc, so a group may be only a fragment of its pathway.

1. 5-Amino-2-oxopentanoate:2-oxoglutarate aminotransferase, EC 2.6.1.9
   2-Oxoglutarate + L-histidinol-phosphate ⇌ L-Glutamate + imidazole acetol-phosphate  (cytosol)
   Genes: 1590_._618_._peg_._1801

2. N-Formimino-L-glutamate formiminohydrolase, EC 3.5.3.8
   L-Glutamate + Formamide → H2O + N-Formimino-L-glutamate  (cytosol)
   Genes: 1590_._618_._peg_._2605

3. 5-Formiminotetrahydrofolate:L-glutamate N-formiminotransferase, EC 2.1.2.5
   L-Glutamate + 5-Formiminotetrahydrofolate ⇌ Tetrahydrofolate + N-Formimino-L-glutamate  (cytosol)
   Genes: 1590_._618_._peg_._120 or 1590_._618_._peg_._121

4. 1-(5-phospho-D-ribosyl)-ATP:diphosphate phospho-alpha-D-ribosyl-transferase, EC 2.4.2.17
   ATP + PRPP → PPi + H+ + Phosphoribosyl-ATP  (cytosol)
   Genes: 1590_._618_._peg_._1791

5. Phosphoribosyl-ATP pyrophosphohydrolase, EC 3.6.1.31
   H2O + Phosphoribosyl-ATP → PPi + 2 H+ + Phosphoribosyl-AMP  (cytosol)
   Genes: 1590_._618_._peg_._1799 and 1590_._618_._peg_._1800

6. 1-(5-phospho-D-ribosyl)-AMP 1,6-hydrolase, EC 3.5.4.19
   H2O + Phosphoribosyl-AMP ⇌ phosphoribosylformiminoaicar-phosphate  (cytosol)
   Genes: 1590_._618_._peg_._1799 and 1590_._618_._peg_._1800

7. N-(5'-Phospho-D-ribosylformimino)-5-amino-1- (5''-phospho-D-ribosyl)-4-imidazolecarboxamide ketol-isomerase, EC 5.3.1.16
   H+ + phosphoribosylformiminoaicar-phosphate ⇌ phosphoribulosylformimino-AICAR-phosphate  (cytosol)
   Genes: 1590_._618_._peg_._1797

8. Imidazole-glycerol-3-phosphate synthase, EC 2.4.2.-, 4.1.3.-, 4.3.2.10
   L-Glutamine + phosphoribulosylformimino-AICAR-phosphate → L-Glutamate + 2 H+ + D-erythro-imidazol-glycerol-phosphate + AICAR  (cytosol)
   Genes: 1590_._618_._peg_._1798

9. D-erythro-1-(Imidazol-4-yl)glycerol 3-phosphate hydro-lyase, EC 4.2.1.19
   D-erythro-imidazol-glycerol-phosphate → H2O + imidazole acetol-phosphate  (cytosol)
   Genes: 1590_._618_._peg_._1795 or 1590_._618_._peg_._1560

10. L-Histidinol-phosphate phosphohydrolase, EC 3.1.3.15
   H2O + L-histidinol-phosphate → Phosphate + L-Histidinol  (cytosol)
   Genes: 1590_._618_._peg_._1790

11. L-Histidinol:NAD+ oxidoreductase, EC 1.1.1.23
   NAD + L-Histidinol ⇌ NADH + H+ + L-Histidinal  (cytosol)
   Genes: (1590_._618_._peg_._1793 or 1590_._618_._peg_._1794) or (1590_._618_._peg_._1793 or 1590_._618_._peg_._1794)

12. L-Histidinal:NAD+ oxidoreductase, EC 1.1.1.23
   H2O + NAD + L-Histidinal → NADH + 2 H+ + L-Histidine  (cytosol)
   Genes: (1590_._618_._peg_._1793 or 1590_._618_._peg_._1794) or (1590_._618_._peg_._1793 or 1590_._618_._peg_._1794)

13. beta-Alanyl-N(pai)-methyl-L-histidine hydrolase, EC 3.4.13.20, 3.4.13.5
   H2O + Anserine ⇌ beta-Alanine + 1-Methylhistidine  (cytosol)
   Genes: 1590_._618_._peg_._1847

14. N-Formyl-L-aspartate amidohydrolase, EC 3.5.1.15, 3.5.1.8
   H2O + N-Formyl-L-aspartate ⇌ L-Aspartate + Formate  (cytosol)
   Genes: 1590_._618_._peg_._2458

15. Imidazole acetaldehyde:NAD+ oxidoreductase, EC 1.2.1.3
   H2O + NAD + Imidazole acetaldehyde → NADH + 2 H+ + 4-Imidazoleacetate  (cytosol)
   Genes: 1590_._618_._peg_._1332

Genes: 1590_._618_._peg_._1801, 1590_._618_._peg_._1791, 1590_._618_._peg_._1790, 1590_._618_._peg_._1793, 1590_._618_._peg_._1794, 1590_._618_._peg_._1799, 1590_._618_._peg_._1800, 1590_._618_._peg_._1847, 1590_._618_._peg_._1797, 1590_._618_._peg_._2458, 1590_._618_._peg_._1798, 1590_._618_._peg_._1332, 1590_._618_._peg_._2605, 1590_._618_._peg_._1795, 1590_._618_._peg_._1560, 1590_._618_._peg_._120, 1590_._618_._peg_._121